Andres (Talon-Jost/SynCom): octane oxidation (part 1 of 2)
Organism: an organism or community that the file does not name
59 reactions and 40 genes.

- H2O + NADP + 2,5-Dioxopentanoate ⇌ 2 H+ + 2-Oxoglutarate + NADPH in the cytosol. 2,5-dioxopentanoate:NADP+ 5-oxidoreductase (EC 1.2.1.26), encoded by gnl_DSMZ_unitig_0_quiver_consensus_1266793_1265372 or gnl_DSMZ_unitig_0_quiver_consensus_1271596_1270181 or gnl_DSMZ_unitig_0_quiver_consensus_2336076_2337554 or gnl_DSMZ_unitig_0_quiver_consensus_240730_242166 or gnl_DSMZ_unitig_0_quiver_consensus_2675802_2677316 or gnl_DSMZ_unitig_0_quiver_consensus_3129301_3130752 or gnl_DSMZ_unitig_0_quiver_consensus_3474543_3475964 or gnl_DSMZ_unitig_0_quiver_consensus_3929091_3930542 or gnl_DSMZ_unitig_0_quiver_consensus_398703_397282 or gnl_DSMZ_unitig_0_quiver_consensus_4062040_4060589 or gnl_DSMZ_unitig_0_quiver_consensus_4098407_4096932 or gnl_DSMZ_unitig_0_quiver_consensus_4192410_4190968 or gnl_DSMZ_unitig_0_quiver_consensus_4339104_4340543 or gnl_DSMZ_unitig_0_quiver_consensus_4456530_4457885 or gnl_DSMZ_unitig_0_quiver_consensus_5575875_5574460 or gnl_DSMZ_unitig_0_quiver_consensus_5932850_5931411 or gnl_DSMZ_unitig_0_quiver_consensus_6231957_6233459 or gnl_DSMZ_unitig_0_quiver_consensus_6529508_6530965 or gnl_DSMZ_unitig_0_quiver_consensus_6630116_6631471 or gnl_DSMZ_unitig_0_quiver_consensus_6859512_6858040 or gnl_DSMZ_unitig_0_quiver_consensus_819159_820610 or gnl_DSMZ_unitig_0_quiver_consensus_839521_840966. KEGG R00264; MetaNetX MNXR106443.
- H2O + NAD + Acetaldehyde → 2 H+ + NADH + Acetate in the cytosol. Acetaldehyde:NAD+ oxidoreductase (EC 1.2.1.5), encoded by gnl_DSMZ_unitig_0_quiver_consensus_1266793_1265372 or gnl_DSMZ_unitig_0_quiver_consensus_1271596_1270181 or gnl_DSMZ_unitig_0_quiver_consensus_2336076_2337554 or gnl_DSMZ_unitig_0_quiver_consensus_240730_242166 or gnl_DSMZ_unitig_0_quiver_consensus_2675802_2677316 or gnl_DSMZ_unitig_0_quiver_consensus_3129301_3130752 or gnl_DSMZ_unitig_0_quiver_consensus_3474489_3475952 or gnl_DSMZ_unitig_0_quiver_consensus_3929091_3930542 or gnl_DSMZ_unitig_0_quiver_consensus_398703_397282 or gnl_DSMZ_unitig_0_quiver_consensus_4062040_4060589 or gnl_DSMZ_unitig_0_quiver_consensus_4098407_4096932 or gnl_DSMZ_unitig_0_quiver_consensus_4192410_4190968 or gnl_DSMZ_unitig_0_quiver_consensus_4339104_4340543 or gnl_DSMZ_unitig_0_quiver_consensus_5575875_5574460 or gnl_DSMZ_unitig_0_quiver_consensus_5932850_5931411 or gnl_DSMZ_unitig_0_quiver_consensus_6231957_6233459 or gnl_DSMZ_unitig_0_quiver_consensus_6529508_6530965 or gnl_DSMZ_unitig_0_quiver_consensus_6630116_6631471 or gnl_DSMZ_unitig_0_quiver_consensus_6859512_6858040. KEGG R00710; MetaNetX MNXR95749.
- 2 H+ + NADH + beta-Alanine ⇌ H2O + NAD + 3-Aminopropanal in the cytosol. 3-aminopropanal:NAD+ oxidoreductase (EC 1.2.1.19, 1.5.1.35), encoded by gnl_DSMZ_unitig_0_quiver_consensus_1266793_1265372 or gnl_DSMZ_unitig_0_quiver_consensus_1271596_1270181 or gnl_DSMZ_unitig_0_quiver_consensus_2336076_2337554 or gnl_DSMZ_unitig_0_quiver_consensus_240730_242166 or gnl_DSMZ_unitig_0_quiver_consensus_2675802_2677316 or gnl_DSMZ_unitig_0_quiver_consensus_3129301_3130752 or gnl_DSMZ_unitig_0_quiver_consensus_3474489_3475952 or gnl_DSMZ_unitig_0_quiver_consensus_3929091_3930542 or gnl_DSMZ_unitig_0_quiver_consensus_398703_397282 or gnl_DSMZ_unitig_0_quiver_consensus_4062040_4060589 or gnl_DSMZ_unitig_0_quiver_consensus_4098407_4096932 or gnl_DSMZ_unitig_0_quiver_consensus_4192410_4190968 or gnl_DSMZ_unitig_0_quiver_consensus_4339104_4340543 or gnl_DSMZ_unitig_0_quiver_consensus_5575875_5574460 or gnl_DSMZ_unitig_0_quiver_consensus_5932850_5931411 or gnl_DSMZ_unitig_0_quiver_consensus_6231957_6233459 or gnl_DSMZ_unitig_0_quiver_consensus_6529508_6530965 or gnl_DSMZ_unitig_0_quiver_consensus_6630116_6631471 or gnl_DSMZ_unitig_0_quiver_consensus_6859512_6858040. KEGG R00904; MetaNetX MNXR95748.
- ATP + CoA + Butyrate → PPi + H+ + AMP + Butyryl-CoA in the cytosol. Butanoate:CoA ligase (AMP-forming) (EC 6.2.1.3), encoded by gnl_DSMZ_unitig_0_quiver_consensus_3200476_3202149 or gnl_DSMZ_unitig_0_quiver_consensus_4565180_4563591 or gnl_DSMZ_unitig_0_quiver_consensus_5015478_5013751 or gnl_DSMZ_unitig_0_quiver_consensus_5258049_5256388 or gnl_DSMZ_unitig_0_quiver_consensus_5260070_5258406. KEGG R01176; MetaNetX MNXR106852.
- ATP + CoA + Palmitate → PPi + H+ + AMP + Palmitoyl-CoA in the cytosol. Palmitate:CoA ligase (AMP-forming) (EC 6.2.1.3), encoded by gnl_DSMZ_unitig_0_quiver_consensus_3200476_3202149 or gnl_DSMZ_unitig_0_quiver_consensus_4565180_4563591 or gnl_DSMZ_unitig_0_quiver_consensus_5015478_5013751 or gnl_DSMZ_unitig_0_quiver_consensus_5258049_5256388 or gnl_DSMZ_unitig_0_quiver_consensus_5260070_5258406. KEGG R01280; MetaNetX MNXR99153.
- H2O + NAD + D-Glyceraldehyde → 2 H+ + NADH + Glycerate in the cytosol. D-Glyceraldehyde:NAD+ oxidoreductase (EC 1.2.1.3, 1.1.1.70), encoded by gnl_DSMZ_unitig_0_quiver_consensus_1266793_1265372 or gnl_DSMZ_unitig_0_quiver_consensus_1271596_1270181 or gnl_DSMZ_unitig_0_quiver_consensus_2336076_2337554 or gnl_DSMZ_unitig_0_quiver_consensus_240730_242166 or gnl_DSMZ_unitig_0_quiver_consensus_2675802_2677316 or gnl_DSMZ_unitig_0_quiver_consensus_3129301_3130752 or gnl_DSMZ_unitig_0_quiver_consensus_3474543_3475964 or gnl_DSMZ_unitig_0_quiver_consensus_3929091_3930542 or gnl_DSMZ_unitig_0_quiver_consensus_398718_397255 or gnl_DSMZ_unitig_0_quiver_consensus_4062040_4060589 or gnl_DSMZ_unitig_0_quiver_consensus_4098407_4096932 or gnl_DSMZ_unitig_0_quiver_consensus_4192410_4190968 or gnl_DSMZ_unitig_0_quiver_consensus_4339104_4340543 or gnl_DSMZ_unitig_0_quiver_consensus_5575875_5574460 or gnl_DSMZ_unitig_0_quiver_consensus_6231957_6233459 or gnl_DSMZ_unitig_0_quiver_consensus_6529508_6530965 or gnl_DSMZ_unitig_0_quiver_consensus_6630116_6631471 or gnl_DSMZ_unitig_0_quiver_consensus_6859512_6858040. KEGG R01752; MetaNetX MNXR100310.
- H2O + NADP + 4-Aminobutanal → 2 H+ + NADPH + GABA in the cytosol. 4-Aminobutyraldehyde:NAD+ oxidoreductase (EC 1.2.1.3, 1.1.1.70), encoded by gnl_DSMZ_unitig_0_quiver_consensus_1266793_1265372 or gnl_DSMZ_unitig_0_quiver_consensus_1271596_1270181 or gnl_DSMZ_unitig_0_quiver_consensus_2336076_2337554 or gnl_DSMZ_unitig_0_quiver_consensus_240730_242166 or gnl_DSMZ_unitig_0_quiver_consensus_2675802_2677316 or gnl_DSMZ_unitig_0_quiver_consensus_3129301_3130752 or gnl_DSMZ_unitig_0_quiver_consensus_3474543_3475964 or gnl_DSMZ_unitig_0_quiver_consensus_3929091_3930542 or gnl_DSMZ_unitig_0_quiver_consensus_398718_397255 or gnl_DSMZ_unitig_0_quiver_consensus_4062040_4060589 or gnl_DSMZ_unitig_0_quiver_consensus_4098407_4096932 or gnl_DSMZ_unitig_0_quiver_consensus_4192410_4190968 or gnl_DSMZ_unitig_0_quiver_consensus_4339104_4340543 or gnl_DSMZ_unitig_0_quiver_consensus_5575875_5574460 or gnl_DSMZ_unitig_0_quiver_consensus_6231957_6233459 or gnl_DSMZ_unitig_0_quiver_consensus_6529508_6530965 or gnl_DSMZ_unitig_0_quiver_consensus_6630116_6631471 or gnl_DSMZ_unitig_0_quiver_consensus_6859512_6858040. KEGG R01986; MetaNetX MNXR94991.
- H2O + NAD + 4-Aminobutanal → 2 H+ + NADH + GABA in the cytosol. 4-aminobutanal:NAD+ 1-oxidoreductase (EC 1.2.1.19, 1.5.1.35), encoded by gnl_DSMZ_unitig_0_quiver_consensus_1266793_1265372 or gnl_DSMZ_unitig_0_quiver_consensus_1271596_1270181 or gnl_DSMZ_unitig_0_quiver_consensus_2336076_2337554 or gnl_DSMZ_unitig_0_quiver_consensus_240730_242166 or gnl_DSMZ_unitig_0_quiver_consensus_2675802_2677316 or gnl_DSMZ_unitig_0_quiver_consensus_3129301_3130752 or gnl_DSMZ_unitig_0_quiver_consensus_3474543_3475964 or gnl_DSMZ_unitig_0_quiver_consensus_3929091_3930542 or gnl_DSMZ_unitig_0_quiver_consensus_398718_397255 or gnl_DSMZ_unitig_0_quiver_consensus_4062040_4060589 or gnl_DSMZ_unitig_0_quiver_consensus_4098407_4096932 or gnl_DSMZ_unitig_0_quiver_consensus_4192410_4190968 or gnl_DSMZ_unitig_0_quiver_consensus_4339104_4340543 or gnl_DSMZ_unitig_0_quiver_consensus_5575875_5574460 or gnl_DSMZ_unitig_0_quiver_consensus_5932829_5931387 or gnl_DSMZ_unitig_0_quiver_consensus_6231957_6233459 or gnl_DSMZ_unitig_0_quiver_consensus_6529508_6530965 or gnl_DSMZ_unitig_0_quiver_consensus_6630116_6631471 or gnl_DSMZ_unitig_0_quiver_consensus_6859512_6858040. KEGG R02549; MetaNetX MNXR95191.
- H2O + NAD + Indoleacetaldehyde ⇌ 2 H+ + NADH + Indoleacetate in the cytosol. Indole-3-acetaldehyde:NAD+ oxidoreductase (EC 1.2.1.3, 1.1.1.70), encoded by gnl_DSMZ_unitig_0_quiver_consensus_1266793_1265372 or gnl_DSMZ_unitig_0_quiver_consensus_1271596_1270181 or gnl_DSMZ_unitig_0_quiver_consensus_2336076_2337554 or gnl_DSMZ_unitig_0_quiver_consensus_240730_242166 or gnl_DSMZ_unitig_0_quiver_consensus_2675802_2677316 or gnl_DSMZ_unitig_0_quiver_consensus_3129301_3130752 or gnl_DSMZ_unitig_0_quiver_consensus_3474543_3475964 or gnl_DSMZ_unitig_0_quiver_consensus_3929091_3930542 or gnl_DSMZ_unitig_0_quiver_consensus_398718_397255 or gnl_DSMZ_unitig_0_quiver_consensus_4062040_4060589 or gnl_DSMZ_unitig_0_quiver_consensus_4098407_4096932 or gnl_DSMZ_unitig_0_quiver_consensus_4192410_4190968 or gnl_DSMZ_unitig_0_quiver_consensus_4339104_4340543 or gnl_DSMZ_unitig_0_quiver_consensus_5575875_5574460 or gnl_DSMZ_unitig_0_quiver_consensus_6231957_6233459 or gnl_DSMZ_unitig_0_quiver_consensus_6529508_6530965 or gnl_DSMZ_unitig_0_quiver_consensus_6630116_6631471 or gnl_DSMZ_unitig_0_quiver_consensus_6859512_6858040. KEGG R02678; MetaNetX MNXR95744.
- H2O + NAD + 2-Propyn-1-al ⇌ 2 H+ + NADH + Propynoate in the cytosol. 2-Propyn-1-al:NAD+ oxidoreductase (EC 1.2.1.3, 1.1.1.70), encoded by gnl_DSMZ_unitig_0_quiver_consensus_1266793_1265372 or gnl_DSMZ_unitig_0_quiver_consensus_1271596_1270181 or gnl_DSMZ_unitig_0_quiver_consensus_2336076_2337554 or gnl_DSMZ_unitig_0_quiver_consensus_240730_242166 or gnl_DSMZ_unitig_0_quiver_consensus_2675802_2677316 or gnl_DSMZ_unitig_0_quiver_consensus_3129301_3130752 or gnl_DSMZ_unitig_0_quiver_consensus_3474543_3475964 or gnl_DSMZ_unitig_0_quiver_consensus_3929091_3930542 or gnl_DSMZ_unitig_0_quiver_consensus_398718_397255 or gnl_DSMZ_unitig_0_quiver_consensus_4062040_4060589 or gnl_DSMZ_unitig_0_quiver_consensus_4098407_4096932 or gnl_DSMZ_unitig_0_quiver_consensus_4192410_4190968 or gnl_DSMZ_unitig_0_quiver_consensus_4339104_4340543 or gnl_DSMZ_unitig_0_quiver_consensus_5575875_5574460 or gnl_DSMZ_unitig_0_quiver_consensus_6231957_6233459 or gnl_DSMZ_unitig_0_quiver_consensus_6529508_6530965 or gnl_DSMZ_unitig_0_quiver_consensus_6630116_6631471 or gnl_DSMZ_unitig_0_quiver_consensus_6859512_6858040. KEGG R02940; MetaNetX MNXR107839.
- 2 H2O + NAD + Glucurone → 3 H+ + NADH + D-Glucarate in the cytosol. D-Glucuronolactone:NAD+ oxidoreductase (EC 1.2.1.3, 1.1.1.70), encoded by gnl_DSMZ_unitig_0_quiver_consensus_1266793_1265372 or gnl_DSMZ_unitig_0_quiver_consensus_1271596_1270181 or gnl_DSMZ_unitig_0_quiver_consensus_2336076_2337554 or gnl_DSMZ_unitig_0_quiver_consensus_240730_242166 or gnl_DSMZ_unitig_0_quiver_consensus_2675802_2677316 or gnl_DSMZ_unitig_0_quiver_consensus_3129301_3130752 or gnl_DSMZ_unitig_0_quiver_consensus_3474543_3475964 or gnl_DSMZ_unitig_0_quiver_consensus_3929091_3930542 or gnl_DSMZ_unitig_0_quiver_consensus_398718_397255 or gnl_DSMZ_unitig_0_quiver_consensus_4062040_4060589 or gnl_DSMZ_unitig_0_quiver_consensus_4098407_4096932 or gnl_DSMZ_unitig_0_quiver_consensus_4192410_4190968 or gnl_DSMZ_unitig_0_quiver_consensus_4339104_4340543 or gnl_DSMZ_unitig_0_quiver_consensus_5575875_5574460 or gnl_DSMZ_unitig_0_quiver_consensus_6231957_6233459 or gnl_DSMZ_unitig_0_quiver_consensus_6529508_6530965 or gnl_DSMZ_unitig_0_quiver_consensus_6630116_6631471 or gnl_DSMZ_unitig_0_quiver_consensus_6859512_6858040. KEGG R02957; MetaNetX MNXR95753.
- H2O + NAD + 4-Trimethylammoniobutanal ⇌ 2 H+ + NADH + gamma-butyrobetaine in the cytosol. 4-Trimethylammoniobutanal:NAD+ 1-oxidoreductase (EC 1.2.1.47), encoded by gnl_DSMZ_unitig_0_quiver_consensus_1266793_1265372 or gnl_DSMZ_unitig_0_quiver_consensus_1271599_1270178 or gnl_DSMZ_unitig_0_quiver_consensus_2336076_2337554 or gnl_DSMZ_unitig_0_quiver_consensus_240730_242166 or gnl_DSMZ_unitig_0_quiver_consensus_2675802_2677316 or gnl_DSMZ_unitig_0_quiver_consensus_3129301_3130752 or gnl_DSMZ_unitig_0_quiver_consensus_3474543_3475964 or gnl_DSMZ_unitig_0_quiver_consensus_3929091_3930542 or gnl_DSMZ_unitig_0_quiver_consensus_398703_397282 or gnl_DSMZ_unitig_0_quiver_consensus_4062040_4060589 or gnl_DSMZ_unitig_0_quiver_consensus_4098407_4096932 or gnl_DSMZ_unitig_0_quiver_consensus_4192410_4190968 or gnl_DSMZ_unitig_0_quiver_consensus_4339101_4340543 or gnl_DSMZ_unitig_0_quiver_consensus_4456539_4457882 or gnl_DSMZ_unitig_0_quiver_consensus_5575875_5574460 or gnl_DSMZ_unitig_0_quiver_consensus_5932829_5931387 or gnl_DSMZ_unitig_0_quiver_consensus_6231957_6233459 or gnl_DSMZ_unitig_0_quiver_consensus_6529508_6530965 or gnl_DSMZ_unitig_0_quiver_consensus_6630116_6631471 or gnl_DSMZ_unitig_0_quiver_consensus_6859512_6858040 or gnl_DSMZ_unitig_0_quiver_consensus_839521_840966. KEGG R03283; MetaNetX MNXR108074.
- H2O + NAD + Protocatechuatealdehyde ⇌ 2 H+ + NADH + Homoprotocatechuate in the cytosol. 3,4-Dihydroxyphenylacetaldehyde:NAD+ oxidoreductase (EC 1.2.1.5), encoded by gnl_DSMZ_unitig_0_quiver_consensus_1266850_1265372 or gnl_DSMZ_unitig_0_quiver_consensus_1271596_1270181 or gnl_DSMZ_unitig_0_quiver_consensus_2336076_2337554 or gnl_DSMZ_unitig_0_quiver_consensus_240730_242166 or gnl_DSMZ_unitig_0_quiver_consensus_2675802_2677316 or gnl_DSMZ_unitig_0_quiver_consensus_3129301_3130752 or gnl_DSMZ_unitig_0_quiver_consensus_3474489_3475952 or gnl_DSMZ_unitig_0_quiver_consensus_3929091_3930542 or gnl_DSMZ_unitig_0_quiver_consensus_398703_397282 or gnl_DSMZ_unitig_0_quiver_consensus_4062040_4060589 or gnl_DSMZ_unitig_0_quiver_consensus_4098407_4096932 or gnl_DSMZ_unitig_0_quiver_consensus_4192410_4190962 or gnl_DSMZ_unitig_0_quiver_consensus_4339104_4340543 or gnl_DSMZ_unitig_0_quiver_consensus_5575875_5574460 or gnl_DSMZ_unitig_0_quiver_consensus_5932829_5931387 or gnl_DSMZ_unitig_0_quiver_consensus_6231957_6233459 or gnl_DSMZ_unitig_0_quiver_consensus_6529499_6530944 or gnl_DSMZ_unitig_0_quiver_consensus_6630116_6631471 or gnl_DSMZ_unitig_0_quiver_consensus_6859512_6858040. KEGG R03300; MetaNetX MNXR94831.
- H2O + NAD + 3-Oxo-2-methylpropanoate ⇌ 2 H+ + NADH + Methylmalonate in the cytosol. (S)-Methylmalonate semialdehyde:NAD+ oxidoreductase (EC 1.2.1.3, 1.1.1.70), encoded by gnl_DSMZ_unitig_0_quiver_consensus_1266793_1265372 or gnl_DSMZ_unitig_0_quiver_consensus_1271596_1270181 or gnl_DSMZ_unitig_0_quiver_consensus_2336076_2337554 or gnl_DSMZ_unitig_0_quiver_consensus_240730_242166 or gnl_DSMZ_unitig_0_quiver_consensus_2675802_2677316 or gnl_DSMZ_unitig_0_quiver_consensus_3129301_3130752 or gnl_DSMZ_unitig_0_quiver_consensus_3474543_3475964 or gnl_DSMZ_unitig_0_quiver_consensus_3929091_3930542 or gnl_DSMZ_unitig_0_quiver_consensus_398718_397255 or gnl_DSMZ_unitig_0_quiver_consensus_4062040_4060589 or gnl_DSMZ_unitig_0_quiver_consensus_4098407_4096932 or gnl_DSMZ_unitig_0_quiver_consensus_4192410_4190968 or gnl_DSMZ_unitig_0_quiver_consensus_4339104_4340543 or gnl_DSMZ_unitig_0_quiver_consensus_5575875_5574460 or gnl_DSMZ_unitig_0_quiver_consensus_6231957_6233459 or gnl_DSMZ_unitig_0_quiver_consensus_6529508_6530965 or gnl_DSMZ_unitig_0_quiver_consensus_6630116_6631471 or gnl_DSMZ_unitig_0_quiver_consensus_6859512_6858040.
- H2O + NAD + Imidazole acetaldehyde ⇌ 2 H+ + NADH + 4-Imidazoleacetate in the cytosol. Imidazole acetaldehyde:NAD+ oxidoreductase (EC 1.2.1.3, 1.1.1.70), encoded by gnl_DSMZ_unitig_0_quiver_consensus_1266793_1265372 or gnl_DSMZ_unitig_0_quiver_consensus_1271596_1270181 or gnl_DSMZ_unitig_0_quiver_consensus_2336076_2337554 or gnl_DSMZ_unitig_0_quiver_consensus_240730_242166 or gnl_DSMZ_unitig_0_quiver_consensus_2675802_2677316 or gnl_DSMZ_unitig_0_quiver_consensus_3129301_3130752 or gnl_DSMZ_unitig_0_quiver_consensus_3474543_3475964 or gnl_DSMZ_unitig_0_quiver_consensus_3929091_3930542 or gnl_DSMZ_unitig_0_quiver_consensus_398718_397255 or gnl_DSMZ_unitig_0_quiver_consensus_4062040_4060589 or gnl_DSMZ_unitig_0_quiver_consensus_4098407_4096932 or gnl_DSMZ_unitig_0_quiver_consensus_4192410_4190968 or gnl_DSMZ_unitig_0_quiver_consensus_4339104_4340543 or gnl_DSMZ_unitig_0_quiver_consensus_5575875_5574460 or gnl_DSMZ_unitig_0_quiver_consensus_6231957_6233459 or gnl_DSMZ_unitig_0_quiver_consensus_6529508_6530965 or gnl_DSMZ_unitig_0_quiver_consensus_6630116_6631471 or gnl_DSMZ_unitig_0_quiver_consensus_6859512_6858040. KEGG R04065; MetaNetX MNXR95745.
- H2O + NAD + 3alpha,7alpha-Dihydroxy-5beta-cholestan-26-al ⇌ 2 H+ + NADH + 3alpha,7alpha-Dihydroxy-5beta-cholestanate in the cytosol. 3alpha,7alpha-Dihydroxy-5beta-cholestan-26-al:NAD+ oxidoreductase (EC 1.2.1.3, 1.1.1.70), encoded by gnl_DSMZ_unitig_0_quiver_consensus_1266793_1265372 or gnl_DSMZ_unitig_0_quiver_consensus_1271596_1270181 or gnl_DSMZ_unitig_0_quiver_consensus_2336076_2337554 or gnl_DSMZ_unitig_0_quiver_consensus_240730_242166 or gnl_DSMZ_unitig_0_quiver_consensus_2675802_2677316 or gnl_DSMZ_unitig_0_quiver_consensus_3129301_3130752 or gnl_DSMZ_unitig_0_quiver_consensus_3474543_3475964 or gnl_DSMZ_unitig_0_quiver_consensus_3929091_3930542 or gnl_DSMZ_unitig_0_quiver_consensus_398718_397255 or gnl_DSMZ_unitig_0_quiver_consensus_4062040_4060589 or gnl_DSMZ_unitig_0_quiver_consensus_4098407_4096932 or gnl_DSMZ_unitig_0_quiver_consensus_4192410_4190968 or gnl_DSMZ_unitig_0_quiver_consensus_4339104_4340543 or gnl_DSMZ_unitig_0_quiver_consensus_5575875_5574460 or gnl_DSMZ_unitig_0_quiver_consensus_6231957_6233459 or gnl_DSMZ_unitig_0_quiver_consensus_6529508_6530965 or gnl_DSMZ_unitig_0_quiver_consensus_6630116_6631471 or gnl_DSMZ_unitig_0_quiver_consensus_6859512_6858040. KEGG R04506; MetaNetX MNXR108934.
- H2O + NAD + 3,4-Dihydroxymandelaldehyde ⇌ 2 H+ + NADH + Dihydroxymandelic acid in the cytosol. 3,4-Dihydroxymandelaldehyde:NAD+ oxidoreductase (EC 1.2.1.5), encoded by gnl_DSMZ_unitig_0_quiver_consensus_1266793_1265372 or gnl_DSMZ_unitig_0_quiver_consensus_1271596_1270181 or gnl_DSMZ_unitig_0_quiver_consensus_2336076_2337554 or gnl_DSMZ_unitig_0_quiver_consensus_240730_242166 or gnl_DSMZ_unitig_0_quiver_consensus_2675802_2677316 or gnl_DSMZ_unitig_0_quiver_consensus_3129301_3130752 or gnl_DSMZ_unitig_0_quiver_consensus_3474489_3475952 or gnl_DSMZ_unitig_0_quiver_consensus_3929091_3930542 or gnl_DSMZ_unitig_0_quiver_consensus_398703_397282 or gnl_DSMZ_unitig_0_quiver_consensus_4062040_4060589 or gnl_DSMZ_unitig_0_quiver_consensus_4098407_4096932 or gnl_DSMZ_unitig_0_quiver_consensus_4192410_4190968 or gnl_DSMZ_unitig_0_quiver_consensus_4339104_4340543 or gnl_DSMZ_unitig_0_quiver_consensus_5575875_5574460 or gnl_DSMZ_unitig_0_quiver_consensus_5932850_5931411 or gnl_DSMZ_unitig_0_quiver_consensus_6231957_6233459 or gnl_DSMZ_unitig_0_quiver_consensus_6529508_6530965 or gnl_DSMZ_unitig_0_quiver_consensus_6630116_6631471 or gnl_DSMZ_unitig_0_quiver_consensus_6859512_6858040. KEGG R04882; MetaNetX MNXR109188.
- H2O + NAD + 3-Methoxy-4-hydroxyphenylglycolaldehyde ⇌ 2 H+ + NADH + Vanillylmandelic acid in the cytosol. 3-Methoxy-4-hydroxyphenylglycolaldehyde:NAD+ oxidoreductase (EC 1.2.1.5), encoded by gnl_DSMZ_unitig_0_quiver_consensus_1266793_1265372 or gnl_DSMZ_unitig_0_quiver_consensus_1271596_1270181 or gnl_DSMZ_unitig_0_quiver_consensus_2336076_2337554 or gnl_DSMZ_unitig_0_quiver_consensus_240730_242166 or gnl_DSMZ_unitig_0_quiver_consensus_2675802_2677316 or gnl_DSMZ_unitig_0_quiver_consensus_3129301_3130752 or gnl_DSMZ_unitig_0_quiver_consensus_3474489_3475952 or gnl_DSMZ_unitig_0_quiver_consensus_3929091_3930542 or gnl_DSMZ_unitig_0_quiver_consensus_398703_397282 or gnl_DSMZ_unitig_0_quiver_consensus_4062040_4060589 or gnl_DSMZ_unitig_0_quiver_consensus_4098407_4096932 or gnl_DSMZ_unitig_0_quiver_consensus_4192410_4190968 or gnl_DSMZ_unitig_0_quiver_consensus_4339104_4340543 or gnl_DSMZ_unitig_0_quiver_consensus_5575875_5574460 or gnl_DSMZ_unitig_0_quiver_consensus_5932850_5931411 or gnl_DSMZ_unitig_0_quiver_consensus_6231957_6233459 or gnl_DSMZ_unitig_0_quiver_consensus_6529508_6530965 or gnl_DSMZ_unitig_0_quiver_consensus_6630116_6631471 or gnl_DSMZ_unitig_0_quiver_consensus_6859512_6858040. KEGG R04891; MetaNetX MNXR109196.
- H2O + NAD + 5-Hydroxyindoleacetaldehyde ⇌ 2 H+ + NADH + 5-Hydroxyindoleacetate in the cytosol. 5-Hydroxyindoleacetaldehyde:NAD+ oxidoreductase (EC 1.2.1.3, 1.1.1.70), encoded by gnl_DSMZ_unitig_0_quiver_consensus_1266793_1265372 or gnl_DSMZ_unitig_0_quiver_consensus_1271596_1270181 or gnl_DSMZ_unitig_0_quiver_consensus_2336076_2337554 or gnl_DSMZ_unitig_0_quiver_consensus_240730_242166 or gnl_DSMZ_unitig_0_quiver_consensus_2675802_2677316 or gnl_DSMZ_unitig_0_quiver_consensus_3129301_3130752 or gnl_DSMZ_unitig_0_quiver_consensus_3474543_3475964 or gnl_DSMZ_unitig_0_quiver_consensus_3929091_3930542 or gnl_DSMZ_unitig_0_quiver_consensus_398718_397255 or gnl_DSMZ_unitig_0_quiver_consensus_4062040_4060589 or gnl_DSMZ_unitig_0_quiver_consensus_4098407_4096932 or gnl_DSMZ_unitig_0_quiver_consensus_4192410_4190968 or gnl_DSMZ_unitig_0_quiver_consensus_4339104_4340543 or gnl_DSMZ_unitig_0_quiver_consensus_5575875_5574460 or gnl_DSMZ_unitig_0_quiver_consensus_6231957_6233459 or gnl_DSMZ_unitig_0_quiver_consensus_6529508_6530965 or gnl_DSMZ_unitig_0_quiver_consensus_6630116_6631471 or gnl_DSMZ_unitig_0_quiver_consensus_6859512_6858040. KEGG R04903; MetaNetX MNXR109205.